A KEGG organism pathway
Organism: Bifidobacterium bifidum BGN4 (Prokaryotes > Bacteria > Actinomycetota > Bifidobacterium)
The steps and any description are KEGG's general ones. This genome's genes are matched to them by orthology.

Interactions and regulation (reference wiring, genes placed by orthology)
* Key: -> activation, -| inhibition, => induced expression, =| repressed expression, --- binding, -+- dissociation, ..> indirect effect, -/- lost interaction, ... state change.
* BBB_1387 [penP]/BBB_1559 [penP] -| beta-Lactam antibiotics
* beta-Lactam antibiotics -| ftsI

Genes
* nagZ (BBB_0688): beta-hexosaminidase [K01207; EC 3.2.1.52]
* ftsI (BBB_0529): peptidoglycan synthetase [K03587; EC 3.4.16.4]
* BBB_1387: penicillin-binding protein [K17836; EC 3.5.2.6]
* BBB_1559: beta-lactamase [K17836; EC 3.5.2.6]

Name of this pathway: beta-Lactam resistance - Bifidobacterium bifidum BGN4
KEGG pathway bbf01501
Class: Human Diseases > Drug resistance: antimicrobial

The beta-lactam antibiotics are the most widely used group of antibiotics, which exert their effect by interfering with the structural crosslinking of peptidoglycans in bacterial cell walls. Over the past decades, a rapid increase in the number of beta-lactam-resistant clinical isolates is observed. Bacterial resistance to beta-lactam antibiotics can be achieved by any of the following strategies: producing inactivating enzymes called beta-lactamases, altering the beta-lactam targets of penicillin-binding proteins (PBPs), reducing transport of beta-lactams into the periplasmic space via changes in porins, and using the mechanisms for exclusion of beta-lactams by way of efflux pumps. Resistance may result from intrinsic properties of organisms, through gene mutations, and through plasmid- and transposon-specified genes.
